KBase model GCF_000240185.1: Naphthalene degradation
Organism: Klebsiella pneumoniae subsp. pneumoniae HS11286
4 reactions and 2 genes.
The model file names no subsystems; reactions are grouped by the subsystem or pathway that their identifiers have in BiGG, VMH, KEGG or MetaCyc, so a group may be only a fragment of its pathway.

1. rxn04713, EC 2.8.3.-
   Succinyl-CoA + Naphthyl-2-methyl-succinic acid <-> Succinate + Naphthyl-2-methyl-succinyl-CoA  (cytosol)
   Genes: KPHS_26360

2. salicylate,NADH:oxygen oxidoreductase (1-hydroxylating,decarboxylating), EC 1.14.13.1
   NADH + O2 + 2 H+ + 3-Methylsalicylate -> H2O + NAD + CO2 + 3-Methylcatechol  (cytosol)
   Genes: KPHS_25970

3. salicylate,NADH:oxygen oxidoreductase (1-hydroxylating,decarboxylating), EC 1.14.13.1
   NADH + O2 + 2 H+ + m-Cresotic acid -> H2O + NAD + CO2 + 4-Methylcatechol  (cytosol)
   Genes: KPHS_25970

4. salicylate,NADH:oxygen oxidoreductase (1-hydroxylating,decarboxylating), EC 1.14.13.1
   NADH + O2 + 2 H+ + 4-Hydroxymethylsalicylate -> H2O + NAD + CO2 + 4-Hydroxymethylcatechol  (cytosol)
   Genes: KPHS_25970